B_fragilis_HM_20 (behzadk/ParaGEM): Pyrimidine metabolism
Organism: an organism or community that the file does not name
3 reactions and 3 genes.
The model file names no subsystems; reactions are grouped by the subsystem or pathway that their identifiers have in BiGG, VMH, KEGG or MetaCyc, so a group may be only a fragment of its pathway.

reaction | equation | compartment | EC | gene rule | PMID
DCMPDA: DCMP deaminase | DCMP + H+ + H2O <=> DUMP + Ammonium | cytosol | 3.5.4.12 | EFR51602_1 | -
ITCY: ITP:cytidine 5'-phosphotransferase | Cytidine + ITP => CMP + H+ + IDP | cytosol | 2.7.1.48 | EFR54546_1 | -
URIK3: Uridine kinase (ITP:Uridine) | ITP + Uridine => H+ + IDP + UMP | cytosol | 2.7.1.48 | EFR54546_1 or EFR55493_1 | -

Genes: EFR51602_1, EFR54546_1, EFR55493_1